# De Novo Triacylglycerol Biosynthesis TG(20:1(11Z)/22:5(7Z,10Z,13Z,16Z,19Z)/18:3(6Z,9Z,12Z)) (PW157245)

Organism: Bos taurus
Category: Metabolic
Propagated by homology from PW023842

## Description
A triglyceride (TG, triacylglycerol, TAG, or triacylglyceride) is an ester derived from glycerol and three fatty acids. Triglycerides are the main constituents of body fat in humans and other animals, as well as vegetable fat. They are also present in the blood to enable the bidirectional transference of adipose fat and blood glucose from the liver, and are a major component of human skin oils. (Wikipedia) De novo biosynthesis of triglycerides is also known as the phosphatidic acid pathway, and it is mainly associated with the liver and adipose tissue. All membrane-localized enzymes are coloured dark green in the image. First, dihydroxyacetone phosphate (or glycerone phosphate) from glycolysis is used by the cytosolic enzyme glycerol-3-phosphate dehydrogenase [NAD(+)] to synthesize sn-glycerol 3-phosphate. Second, the mitochondrial outer membrane enzyme glycerol-3-phosphate acyltransferase esterifies an acyl-group to the sn-1 position of sn-glycerol 3-phosphate to form 1-acyl-sn-glycerol 3-phosphate (lysophosphatidic acid or LPA). The next three steps are localized to the endoplasmic reticulum membrane. The enzyme 1-acyl-sn-glycerol-3-phosphate acyltransferase converts LPA into phosphatidic acid (1,2-diacyl-sn-glycerol 3-phosphate) by esterifying an acyl-group to the sn-2 position of the glycerol backbone. Next, magnesium-dependent phosphatidate phosphatase catalyzes the conversion of phosphatidic acid into diacylglycerol. Last, the enzyme diacylglycerol O-acyltransferase synthesizes triacylglycerol from diacylglycerol and a fatty acyl-CoA.

## Reactions among these elements
1. Dihydroxyacetone phosphate + NADH => Glycerol 3-phosphate + NAD; catalysed by Glycerol-3-phosphate dehydrogenase [NAD(+)], cytoplasmic (GPD1)
2. Gondoyl-CoA + Glycerol 3-phosphate => Coenzyme A + LysoPA(20:1(11Z)/0:0); catalysed by Glycerol-3-phosphate acyltransferase (GNPAT)
3. LysoPA(20:1(11Z)/0:0) + Clupanodonoyl-CoA => Coenzyme A + PA(20:1(11Z)/22:5(7Z,10Z,13Z,16Z,19Z)); catalysed by 1-Acyl-sn-glycerol-3-phosphate acyltransferase (AGPAT1)
4. PA(20:1(11Z)/22:5(7Z,10Z,13Z,16Z,19Z)) + Water => DG(20:1(11Z)/22:5(7Z,10Z,13Z,16Z,19Z)/0:0) + Phosphate; catalysed by Phosphatidate phosphatase
5. DG(20:1(11Z)/22:5(7Z,10Z,13Z,16Z,19Z)/0:0) + γ-Linolenoyl-CoA => TG(20:1(11Z)/22:5(7Z,10Z,13Z,16Z,19Z)/18:3(6Z,9Z,12Z)) + Coenzyme A; catalysed by Diacylglycerol O-acyltransferase

## Proteins
Glycerol-3-phosphate dehydrogenase [NAD(+)], cytoplasmic (GPD1, Q5EA88)

## Metabolites
Clupanodonoyl-CoA; Coenzyme A; DG(20:1(11Z)/22:5(7Z,10Z,13Z,16Z,19Z)/0:0); Dihydroxyacetone phosphate; Glycerol 3-phosphate; Gondoyl-CoA; Hydrogen Ion; LysoPA(20:1(11Z)/0:0); NAD; NADH; PA(20:1(11Z)/22:5(7Z,10Z,13Z,16Z,19Z)); Phosphate; TG(20:1(11Z)/22:5(7Z,10Z,13Z,16Z,19Z)/18:3(6Z,9Z,12Z)); Water; γ-Linolenoyl-CoA